Cardiolipin Biosynthesis CL(20:2(11Z,14Z)/16:0/14:0/16:0) (SMP0220611)

Organism: Homo sapiens
Category: Metabolite Pathway / Metabolic

Summary
Cardiolipin (CL) is an important component of the inner mitochondrial membrane where it constitutes about 20% of the total lipid composition. It is essential for the optimal function of numerous enzymes that are involved in mitochondrial energy metabolism (Wikipedia). Cardiolipin biosynthesis occurs mainly in the mitochondria, but there also exists an alternative synthesis route for CDP-diacylglycerol that takes place in the endoplasmic reticulum. This second route may supplement this pathway. All membrane-localized enzymes are coloured dark green in the image. First, dihydroxyacetone phosphate (or glycerone phosphate) from glycolysis is used by the cytosolic enzyme glycerol-3-phosphate dehydrogenase [NAD(+)] to synthesize sn-glycerol 3-phosphate. Second, the mitochondrial outer membrane enzyme glycerol-3-phosphate acyltransferase esterifies an acyl-group to the sn-1 position of sn-glycerol 3-phosphate to form 1-acyl-sn-glycerol 3-phosphate (lysophosphatidic acid or LPA). Third, the enzyme 1-acyl-sn-glycerol-3-phosphate acyltransferase converts LPA into phosphatidic acid (PA or 1,2-diacyl-sn-glycerol 3-phosphate) by esterifying an acyl-group to the sn-2 position of the glycerol backbone. PA is then transferred to the inner mitochondrial membrane to continue cardiolipin synthesis. Fourth, magnesium-dependent phosphatidate cytidylyltransferase catalyzes the conversion of PA into CDP-diacylglycerol. Fifth, CDP-diacylglycerol--glycerol-3-phosphate 3-phosphatidyltransferase synthesizes phosphatidylglycerophosphate (PGP). Sixth, phosphatidylglycerophosphatase and protein-tyrosine phosphatase dephosphorylates PGP to form phosphatidylglycerol (PG). Last, cardiolipin synthase catalyzes the synthesis of cardiolipin by transferring a phosphatidyl group from a second CDP-diacylglycerol to PG. It requires a divalent metal cation cofactor.

Reactions among these elements
1. Dihydroxyacetone phosphate + NADH => Glycerol 3-phosphate + NAD; enzyme: Glycerol-3-phosphate dehydrogenase [NAD(+)], cytoplasmic (GPD1)
2. Eicosadienoyl-CoA + Glycerol 3-phosphate => Coenzyme A + LysoPA(20:2(11Z,14Z)/0:0); enzyme: Glycerol-3-phosphate acyltransferase (GPAM)

Proteins
Glycerol-3-phosphate dehydrogenase [NAD(+)], cytoplasmic (GPD1, P21695); 1-Acyl-sn-glycerol-3-phosphate acyltransferase epsilon (AGPAT5, Q9NUQ2); Phosphatidate cytidylyltransferase 2 (CDS2, O95674); CDP-diacylglycerol--glycerol-3-phosphate 3-phosphatidyltransferase, mitochondrial (PGS1, Q32NB8); Phosphatidylglycerophosphatase and protein-tyrosine phosphatase 1 (PTPMT1, Q8WUK0); Cardiolipin synthase (CRLS1, Q9UJA2); Glycerol-3-phosphate acyltransferase

Genes in the diagram
GPAM

Metabolites
CDP-DG(14:0/16:0); Coenzyme A; Cytidine monophosphate; Cytidine triphosphate; Dihydroxyacetone phosphate; Eicosadienoyl-CoA; Glycerol 3-phosphate; Hydrogen Ion; LysoPA(20:2(11Z,14Z)/0:0); NAD; NADH; PA(20:2(11Z,14Z)/16:0); PG(16:0/16:0); Phosphate; Pyrophosphate; Water

References
PMID 16678169, PMID 21173190, PMID 22409430, PMID 18238778, PMID 24549054, PMID 7772607, PMID 14702039, PMID 17974005